One subsystem of SRR9220567.asm1 (Gibbons-Lab/2021_microbiome_course_data), a genome-scale metabolic model of an organism or community that the file does not name: 53 reactions and 40 genes.
The model file names no subsystems; reactions are grouped by the subsystem or pathway that their identifiers have in BiGG, VMH, KEGG or MetaCyc, so a group may be only a fragment of its pathway.

reaction | equation | compartment | EC | gene rule | PMID
3-hydroxyacyl-[acyl-carrier-protein] dehydratase (n-C8:0) | (R)-3-Hydroxyoctanoyl-[acyl-carrier protein] => H2O + Trans-Oct-2-enoyl-[acyl-carrier protein] | cytosol | 2.3.1.-, 2.3.1.85, 2.3.1.86, 4.2.1.58, 4.2.1.59, 4.2.1.61 | k141_25_46 or k141_503_22 | -
Enoyl-[acyl-carrier-protein] reductase (NADH) (n-C8:0) | H+ + NADH + Trans-Oct-2-enoyl-[acyl-carrier protein] => NAD+ + Octanoyl-ACP (n-C8:0ACP) | cytosol | 2.3.1.- | k141_459_62 | -
Fatty-acyl-ACP hydrolase | H2O + Octanoyl-ACP (n-C8:0ACP) => Acyl carrier protein + H+ + Octanoate (n-C8:0) | cytosol | 3.1.2.21 | k141_83_30 | -
Acyl-[acyl-carrier-protein] synthetase  (n-C14:1) | Acyl carrier protein + ATP + Tetradecenoate (n-C14:1) => AMP + Diphosphate + Cis-tetradec-7-enoyl-[acyl-carrier protein] (n-C14:1) | cytosol | 6.2.1.20 | k141_492_57 or (k141_492_57 and k141_524_100) | -
Fatty-acyl-ACP hydrolase | H2O + Cis-tetradec-7-enoyl-[acyl-carrier protein] (n-C14:1) => Acyl carrier protein + H+ + Tetradecenoate (n-C14:1) | cytosol | 3.1.2.14 | k141_289_24 or k141_83_30 | -
Acyl-[acyl-carrier-protein] synthetase  (n-C16:1) | Acyl carrier protein + ATP + Hexadecenoate (n-C16:1) => AMP + Cis-hexadec-9-enoyl-[acyl-carrier protein] (n-C16:1) + Diphosphate | cytosol | - | k141_492_57 or (k141_492_57 and k141_524_100) | -
Fatty-acyl-ACP hydrolase | H2O + Cis-hexadec-9-enoyl-[acyl-carrier protein] (n-C16:1) => Acyl carrier protein + H+ + Hexadecenoate (n-C16:1) | cytosol | 3.1.2.14 | k141_289_24 or k141_83_30 | -
Acyl-[acyl-carrier-protein] synthetase  (n-C12:0) | Acyl carrier protein + ATP + Dodecanoate (n-C12:0) => AMP + Dodecanoyl-ACP (n-C12:0ACP) + Diphosphate | cytosol | 6.2.1. | k141_492_57 or (k141_492_57 and k141_524_100) | -
Fatty-acyl-ACP hydrolase | Dodecanoyl-ACP (n-C12:0ACP) + H2O => Acyl carrier protein + Dodecanoate (n-C12:0) + H+ | cytosol | 3.1.2.21 | k141_289_24 or k141_83_30 | -
Acyl-[acyl-carrier-protein] synthetase  (n-C8:0) | Acyl carrier protein + ATP + Octanoate (n-C8:0) => AMP + Octanoyl-ACP (n-C8:0ACP) + Diphosphate | cytosol | 6.2.1. | k141_492_57 or (k141_492_57 and k141_524_100) | -
Enoyl-[acyl-carrier-protein] reductase (NADPH) (n-C8:0) | H+ + NADPH + Trans-Oct-2-enoyl-[acyl-carrier protein] => NADP+ + Octanoyl-ACP (n-C8:0ACP) | cytosol | 2.3.1.86 | k141_459_62 | -
D-alanine-D-alanine ligase (reversible) | 2 D-Alanine + ATP <=> ADP + D-Alanyl-D-alanine + H+ + Phosphate | cytosol | 6.3.2.4 | k141_65_46 or k141_83_9 | -
UDP-N-acetylmuramoyl-L-alanyl-D-glutamyl-meso-2,6-diaminopimeloyl-D-alanyl-D-alanine synthetase | D-Alanyl-D-alanine + ATP + UDP-N-acetylmuramoyl-L-alanyl-D-gamma-glutamyl-meso-2,6-diaminopimelate => ADP + H+ + Phosphate + UDP-N-acetylmuramoyl-L-alanyl-D-glutamyl-meso-2,6-diaminopimeloyl-D-alanyl-D-alanine | cytosol | 6.3.2.10 | k141_65_52 | -
Phospho-N-acetylmuramoyl-pentapeptide-transferase (meso-2,6-diaminopimelate) | Undecaprenyl phosphate + UDP-N-acetylmuramoyl-L-alanyl-D-glutamyl-meso-2,6-diaminopimeloyl-D-alanyl-D-alanine => Undecaprenyl-diphospho-N-acetylmuramoyl-L-alanyl-D-glutamyl-meso-2,6-diaminopimeloyl-D-alanyl-D-alanine + UMP | cytosol | 2.7.8.13 | k141_65_51 | -
UDP-N-acetylglucosamine-N-acetylmuramyl-(pentapeptide)pyrophosphoryl-undecaprenol N-acetylglucosamine transferase | UDP-N-acetyl-D-glucosamine + Undecaprenyl-diphospho-N-acetylmuramoyl-L-alanyl-D-glutamyl-meso-2,6-diaminopimeloyl-D-alanyl-D-alanine => H+ + Undecaprenyl-diphospho-N-acetylmuramoyl-(N-acetylglucosamine)-L-ala-D-glu-meso-2,6-diaminopimeloyl-D-ala-D-ala + UDP | cytosol | 2.4.1.227 | k141_65_48 | -
Ethanolamine ammonia-lyase | Ethanolamine => Acetaldehyde + Ammonium | cytosol | 4.3.1.7 | k141_55_24 or (k141_55_23 and k141_55_24) | -
Fatty-acid-CoA ligase (decanoate transport via vectoral Co-A coupling) | ATP [cytosol] + CoA [cytosol] + Decanoate (n-C10:0) [periplasm] + H+ [periplasm] => AMP [cytosol] + Decanoyl-CoA (n-C10:0CoA) [cytosol] + H+ [cytosol] + Diphosphate [cytosol] | several | - | k141_152_158 or k141_223_12 or k141_283_30 | -
Fatty-acid-CoA thioesterase (decanoate) | Decanoyl-CoA (n-C10:0CoA) + H2O => CoA + Decanoate (n-C10:0) + H+ | cytosol | 3.1.2.2 | k141_83_78 | -
Fatty-acid-CoA ligase (dodecanoate transport via vectoral Co-A coupling) | ATP [cytosol] + CoA [cytosol] + Dodecanoate (n-C12:0) [periplasm] + H+ [periplasm] => AMP [cytosol] + Dodecanoyl-CoA (n-C12:0CoA) [cytosol] + H+ [cytosol] + Diphosphate [cytosol] | several | - | k141_152_158 or k141_223_12 or k141_283_30 | -
Fatty-acid-CoA thioesterase (dodecanoate) | Dodecanoyl-CoA (n-C12:0CoA) + H2O => CoA + Dodecanoate (n-C12:0) + H+ | cytosol | 3.1.2.2 | k141_83_78 | -
Fatty-acid-CoA ligase (tetradecanoate transport via vectoral Co-A coupling) | ATP [cytosol] + CoA [cytosol] + H+ [periplasm] + Tetradecanoate (n-C14:0) [periplasm] => AMP [cytosol] + H+ [cytosol] + Diphosphate [cytosol] + Tetradecanoyl-CoA (n-C14:0CoA) [cytosol] | several | - | k141_152_158 or k141_223_12 or k141_283_30 | -
Fatty-acid-CoA thioesterase (tetradecanoate) | H2O + Tetradecanoyl-CoA (n-C14:0CoA) => CoA + H+ + Tetradecanoate (n-C14:0) | cytosol | 3.1.2.2 | k141_83_78 | -
Fatty-acid-CoA ligase (tetradecenoate transport via vectoral Co-A coupling) | ATP [cytosol] + CoA [cytosol] + H+ [periplasm] + Tetradecenoate (n-C14:1) [periplasm] => AMP [cytosol] + H+ [cytosol] + Diphosphate [cytosol] + Tetradecenoyl-CoA (n-C14:1CoA) [cytosol] | several | - | k141_152_158 or k141_223_12 or k141_283_30 | -
Fatty-acid-CoA thioesterase (tetradecenoate) | H2O + Tetradecenoyl-CoA (n-C14:1CoA) => CoA + H+ + Tetradecenoate (n-C14:1) | cytosol | - | k141_83_78 | -
Fatty-acid-CoA ligase (hexadecanoate transport via vectoral Co-A coupling) | ATP [cytosol] + CoA [cytosol] + H+ [periplasm] + Hexadecanoate (n-C16:0) [periplasm] => AMP [cytosol] + H+ [cytosol] + Palmitoyl-CoA (n-C16:0CoA) [cytosol] + Diphosphate [cytosol] | several | - | k141_152_158 or k141_223_12 or k141_283_30 | -
Fatty-acid-CoA thioesterase (hexadecanoate) | H2O + Palmitoyl-CoA (n-C16:0CoA) => CoA + H+ + Hexadecanoate (n-C16:0) | cytosol | 3.1.2.2, 3.1.2.22 | k141_83_78 | -
Fatty-acid-CoA ligase (hexadecenoate transport via vectoral Co-A coupling) | ATP [cytosol] + CoA [cytosol] + H+ [periplasm] + Hexadecenoate (n-C16:1) [periplasm] => AMP [cytosol] + H+ [cytosol] + Hexadecenoyl-CoA (n-C16:1CoA) [cytosol] + Diphosphate [cytosol] | several | - | k141_152_158 or k141_223_12 or k141_283_30 | -
Fatty-acid-CoA thioesterase (hexadecenoate) | H2O + Hexadecenoyl-CoA (n-C16:1CoA) => CoA + H+ + Hexadecenoate (n-C16:1) | cytosol | - | k141_83_78 | -
Fatty-acid-CoA ligase (octadecanoate transport via vectoral Co-A coupling) | ATP [cytosol] + CoA [cytosol] + H+ [periplasm] + Octadecanoate (n-C18:0) [periplasm] => AMP [cytosol] + H+ [cytosol] + Diphosphate [cytosol] + Stearoyl-CoA (n-C18:0CoA) [cytosol] | several | - | k141_152_158 or k141_223_12 or k141_283_30 | -
Fatty-acid-CoA thioesterase (octadecanoate) | H2O + Stearoyl-CoA (n-C18:0CoA) => CoA + H+ + Octadecanoate (n-C18:0) | cytosol | 3.1.2.2 | k141_83_78 | -
Fatty-acid-CoA ligase (octadecenoate transport via vectoral Co-A coupling) | ATP [cytosol] + CoA [cytosol] + H+ [periplasm] + Octadecenoate (n-C18:1) [periplasm] => AMP [cytosol] + H+ [cytosol] + Octadecenoyl-CoA (n-C18:1CoA) [cytosol] + Diphosphate [cytosol] | several | - | k141_152_158 or k141_223_12 or k141_283_30 | -
Fatty-acid-CoA thioesterase (octadecenoate) | H2O + Octadecenoyl-CoA (n-C18:1CoA) => CoA + H+ + Octadecenoate (n-C18:1) | cytosol | - | k141_83_78 | -
Fatty-acid-CoA ligase (hexanoate transport via vectoral Co-A coupling) | ATP [cytosol] + CoA [cytosol] + H+ [periplasm] + Hexanoate (n-C6:0) [periplasm] => AMP [cytosol] + H+ [cytosol] + Hexanoyl-CoA (n-C6:0CoA) [cytosol] + Diphosphate [cytosol] | several | - | k141_152_158 or k141_223_12 or k141_283_30 | -
Fatty-acid-CoA thioesterase (hexanoate) | H2O + Hexanoyl-CoA (n-C6:0CoA) => CoA + H+ + Hexanoate (n-C6:0) | cytosol | - | k141_83_78 | -
Fatty-acid-CoA ligase (octanoate transport via vectoral Co-A coupling) | ATP [cytosol] + CoA [cytosol] + H+ [periplasm] + Octanoate (n-C8:0) [periplasm] => AMP [cytosol] + H+ [cytosol] + Octanoyl-CoA (n-C8:0CoA) [cytosol] + Diphosphate [cytosol] | several | - | k141_152_158 or k141_223_12 or k141_283_30 | -
Fatty-acid-CoA thioesterase (octanoate) | H2O + Octanoyl-CoA (n-C8:0CoA) => CoA + H+ + Octanoate (n-C8:0) | cytosol | - | k141_83_78 | -
Glucosamine-1-phosphate N-acetyltransferase | Acetyl-CoA + D-Glucosamine 1-phosphate => N-Acetyl-D-glucosamine 1-phosphate + CoA + H+ | cytosol | 2.3.1.157, 2.3.1.4 | k141_280_3 | -
UDP-N-acetylglucosamine diphosphorylase | N-Acetyl-D-glucosamine 1-phosphate + H+ + UTP => Diphosphate + UDP-N-acetyl-D-glucosamine | cytosol | 2.7.7.23 | k141_280_3 | -
UDP-N-acetylglucosamine 1-carboxyvinyltransferase | Phosphoenolpyruvate + UDP-N-acetyl-D-glucosamine => Phosphate + UDP-N-acetyl-3-O-(1-carboxyvinyl)-D-glucosamine | cytosol | 2.5.1.7 | k141_211_44 | -
UDP-N-acetylenolpyruvoylglucosamine reductase | H+ + NADPH + UDP-N-acetyl-3-O-(1-carboxyvinyl)-D-glucosamine => NADP+ + UDP-N-acetylmuramate | cytosol | 1.3.1.98 | k141_148_36 or k141_70_4 | -
UDP-N-acetylmuramoyl-L-alanine synthetase | L-Alanine + ATP + UDP-N-acetylmuramate => ADP + H+ + Phosphate + UDP-N-acetylmuramoyl-L-alanine | cytosol | 6.3.2.8 | k141_486_100 or k141_65_47 | -
UDP-N-acetylmuramoyl-L-alanyl-D-glutamate synthetase | ATP + D-Glutamate + UDP-N-acetylmuramoyl-L-alanine => ADP + H+ + Phosphate + UDP-N-acetylmuramoyl-L-alanyl-D-glutamate | cytosol | 6.3.2.9 | k141_65_50 | -
UDP-N-acetylmuramoyl-L-alanyl-D-glutamyl-meso-2,6-diaminopimelate synthetase | Meso-2,6-Diaminoheptanedioate + ATP + UDP-N-acetylmuramoyl-L-alanyl-D-glutamate => ADP + H+ + Phosphate + UDP-N-acetylmuramoyl-L-alanyl-D-gamma-glutamyl-meso-2,6-diaminopimelate | cytosol | 6.3.2.13 | k141_65_53 | -
UTP-glucose-1-phosphate uridylyltransferase (irreversible) | D-Glucose 1-phosphate + H+ + UTP => Diphosphate + UDPglucose | cytosol | 2.7.7.64, 2.7.7.9 | k141_23_20 or k141_376_24 or (k141_164_82 and k141_23_20) | -
Glutamine-fructose-6-phosphate transaminase | D-Fructose 6-phosphate + L-Glutamine => D-Glucosamine 6-phosphate + L-Glutamate | cytosol | 2.6.1.16 | k141_280_2 | -
Phosphoglucosamine mutase | D-Glucosamine 1-phosphate <=> D-Glucosamine 6-phosphate | cytosol | 5.4.2.10 | k141_211_31 | -
Glutamate racemase | D-Glutamate <=> L-Glutamate | cytosol | 5.1.1.3 | k141_312_1 | -
Myo-inositol 1-phosphatase | H2O + 1D-myo-Inositol 1-phosphate => Myo-Inositol + Phosphate | cytosol | 3.1.3.25 | k141_285_53 or k141_486_86 | -
Undecaprenyl-diphosphatase | H2O + Undecaprenyl diphosphate => H+ + Phosphate + Undecaprenyl phosphate | cytosol | - | k141_148_117 or k141_326_31 or k141_406_37 | -
Undecaprenyl-diphosphatase (periplasm) | H2O + Undecaprenyl diphosphate => H+ + Phosphate + Undecaprenyl phosphate | extracellular space | - | k141_148_117 | -
GDP-mannose mannosyl hydrolase | GDP-D-mannose + H2O => GDP + H+ + D-Mannose | cytosol | - | k141_164_73 | -
GDP-mannose phyrophosphatase | GDP-D-mannose + H2O => GMP + 2 H+ + D-Mannose 1-phosphate | cytosol | 3.6.1.-, 3.6.1.21 | k141_55_42 | -
Mannose-1-phosphate guanylyltransferase (GDP) | GDP + H+ + D-Mannose 1-phosphate => GDP-D-mannose + Phosphate | cytosol | 2.7.7.22 | k141_164_75 or k141_376_24 | -

Subsystem: Cell Envelope Biosynthesis